Riboflavin metabolism in Listeria monocytogenes SLCC7179
Subsystem of Path2Models BMID000000142397, a genome-scale metabolic model of Listeria monocytogenes SLCC7179. It holds 5 reactions and 2 genes.
The model assigns no subsystems; reactions are grouped by the KEGG pathway of their KEGG reaction, so a group may be only a fragment of its pathway. Arrows are two-way because the pipeline did not curate directions.

1. ATP:FMN adenylyltransferase, EC 2.7.7.2
   H(+) + ATP + flavin mononucleotide ⇌ diphosphate(3-) + FAD  (intracellular)
   Genes: LMOSLCC7179_1299

2. ATP:riboflavin 5'-phosphotransferase, EC 2.7.1.26
   H(+) + flavin mononucleotide + ADP ⇌ riboflavin + ATP  (intracellular)
   Genes: LMOSLCC7179_1299

3. CTP:riboflavin 5'-phosphotransferase, EC 2.7.1.161
   H(+) + CDP + flavin mononucleotide ⇌ riboflavin + CTP(3-)  (intracellular)
   Genes: LMOSLCC7179_1299

4. FMNH2:NADP+ oxidoreductase, EC 1.5.1.-, 1.5.1.29, 1.5.1.38, 1.5.1.39
   2 H(+) + flavin mononucleotide + NADPH ⇌ FMNH2 + NADP(+)  (intracellular)
   Genes: LMOSLCC7179_2265

5. FMNH2:NAD+ oxidoreductase, EC 1.5.1.-, 1.5.1.29, 1.5.1.39, 1.5.1.41, 1.5.1.42
   2 H(+) + NADH(2-) + flavin mononucleotide ⇌ FMNH2 + NAD(+)  (intracellular)
   Genes: LMOSLCC7179_2265